326523.5 (emmamglass/ProbioticsAndWomensHealth), a genome-scale metabolic model of Neisseria zoodegmatis: subsystems with one or two reactions
The model file names no subsystems; reactions are grouped by the subsystem or pathway that their identifiers have in BiGG, VMH, KEGG or MetaCyc, so a group may be only a fragment of its pathway.
Gene identifiers with a prefix, such as nzo:SAMEA4504057_0296, appear to be sequence matches in KEGG and can belong to other species.

- HYXN + methylthioribose-1-phosphate -> Phosphate + 5'-Deoxy-5'-methylthioinosine in the cytosol. S-Methyl-5'-Thioinosine:Phosphate S-Methyl-5-Thio-Alpha-D-Ribosyl-Transferase (EC 2.4.2.44), encoded by nzo:SAMEA4504057_0296.
Subsystem: S-methyl-5'-thioadenosine degradation III

- D-Ribulose5-phosphate <-> D-Arabinose5-phosphate in the cytosol. D-Arabinose-5-Phosphate Aldose-Ketose-Isomerase (EC 5.3.1.13), encoded by nzo:SAMEA4504057_0596.
Subsystem: superpathway of (Kdo)2-lipid A biosynthesis

- 5-Fluoromuconolactone + H2O <-> F- + 2 H+ + Maleylacetate in the cytosol. 5-fluoromuconolactone lactonohydrolase (EC 3.1.1.45), encoded by mfu:LILAB_10845.
- 4-Fluoromuconolactone + H2O <-> 2 H+ + F- + Maleylacetate in the cytosol. 4-fluoromuconolactone lactonohydrolase (EC 3.1.1.45), encoded by mfu:LILAB_10845.
Subsystem: Fluorobenzoate degradation

- dTDP-3-oxo-4,6-dideoxy-D-glucose + L-Glutamate <-> dTDP-3-amino-3,4,6-trideoxy-D-glucose + 2-Oxoglutarate in the cytosol. Dtdp-3-Amino-3,4,6-Trideoxy-D-Glucose:2-Oxoglutarate Aminotransferase (EC 2.6.1.-), encoded by plab:C6361_24070.
Subsystem: Polyketide sugar unit biosynthesis

- GDP-mannose + Dolichyl phosphate + H+ <-> Dolichyl phosphate D-mannose + GDP in the cytosol. GDPmannose:dolichyl-phosphate O-beta-D-mannosyltransferase (EC 2.4.1.83), encoded by aeb:C6I20_06990.
Subsystem: N-Glycan biosynthesis

- NAD + CoA + 2-Oxoglutarate <-> Succinyl-CoA + NADH + CO2 in the cytosol. 2-Oxoglutarate dehydrogenase complex (EC 1.2.1.M9, 1.2.4.2, 1.8.1.4), encoded by nzo:SAMEA4504057_1170 or nzo:SAMEA4504057_1173 or nzo:SAMEA4504057_1171 or nzo:SAMEA4504057_1371 or nzo:SAMEA4504057_0882.
Subsystem: superpathway of cytosolic glycolysis (plants), pyruvate dehydrogenase and TCA cycle

- NADPH + FMN + H+ <-> NADP + FMNH2 in the cytosol. FMN reductase (EC 1.5.1.-, 1.5.1.29, 1.5.1.38), encoded by nzo:SAMEA4504057_0590 or mpi:Mpet_2012 or nzo:SAMEA4504057_1390.
- NAD + FMNH2 <-> NADH + FMN + H+ in the cytosol. FMNH2:NAD+ oxidoreductase (EC 1.5.1.-, 1.5.1.29, 1.5.1.39), encoded by mpi:Mpet_2012 or lje:BUE77_07795 or nzo:SAMEA4504057_1390 or nzo:SAMEA4504057_0425.
Subsystem: Butirosin and neomycin biosynthesis

- 3-Hydroxybutanoyl-CoA <-> H2O + Crotonyl-CoA in the cytosol. Atech2 (EC 4.2.1.119, 4.2.1.17, 4.2.1.55), encoded by dex:HWD60_13890.
Subsystem: unsaturated, even numbered fatty acid beta-oxidation

- 3-Oxostearoyl-CoA + NADPH + H+ <-> 3-Hydroxystearoyl-CoA + NADP in the cytosol. rxn07573 (EC 1.1.1.-), encoded by rhh:E0Z06_10280 or nzo:SAMEA4504057_1805 or dwd:DSCW_59070 or nzo:SAMEA4504057_1817 or nzo:SAMEA4504057_1406.
Subsystem: Biosynthesis of unsaturated fatty acids

- ribose-5-phosphate + Aminofructose 6-phosphate <-> Iminoerythrose 4-phosphate + Sedoheptulose7-phosphate in the cytosol. 1-deoxy-1-imino-D-erythrose 4-phosphate synthase (EC 2.2.1.1), encoded by nzo:SAMEA4504057_1422.
- AminoDHS -> AHBA + H2O + H+ in the cytosol. rxn04448 (EC 4.2.1.144), encoded by ccz:CCALI_00632.
Subsystem: Biosynthesis of ansamycins

- D-fructose-6-phosphate + Glyceraldehyde3-phosphate <-> D-Erythrose4-phosphate + D-Xylulose5-phosphate in the cytosol. Transketolase, Putative (EC 2.2.1.1), encoded by nzo:SAMEA4504057_1422.
- Glycerone-phosphate + D-Erythrose4-phosphate <-> Sedoheptulose 1,7-bisphosphate in the cytosol. Sedoheptulose 1,7-Bisphosphate D-Glyceraldehyde-3-Phosphate-Lyase (EC 4.1.2.-, 4.1.2.13), encoded by nzo:SAMEA4504057_2123.
Subsystem: Carbon fixation in photosynthetic organisms

- Molybdopterin + ATP <-> 5'-O-{[({[(5aR,8R,9aR)-2-amino-4-oxo-6-sulfanyl-7-sulfido-3,5,5a,8,9a,10-hexahydro-4H-pyrano[3,2-g]pteridin-8-yl]methoxy}phosphinato)oxy]phosphinato}adenosine + PPi in the cytosol. ATP:molybdopterin adenylyltransferase (EC 2.7.7.75), encoded by rpne:NCTC8284_03738 or nzo:SAMEA4504057_0295.
- Molybdate + 5'-O-{[({[(5aR,8R,9aR)-2-amino-4-oxo-6-sulfanyl-7-sulfido-3,5,5a,8,9a,10-hexahydro-4H-pyrano[3,2-g]pteridin-8-yl]methoxy}phosphinato)oxy]phosphinato}adenosine + H+ <-> Mo-molybdopterin + H2O + AMP in the cytosol. Adenylyl-Molybdopterin:Molybdate Molybdate Transferase (Amp-Forming) (EC 2.10.1.1), encoded by jaz:YQ44_04480 or iva:Isova_2221 or nzo:SAMEA4504057_1473 or aai:AARI_04680.
Subsystem: molybdenum cofactor biosynthesis

- Glu-tRNA(Gln) + H2O + ATP + L-Glutamine <-> Gln-tRNA(Gln) + ADP + Phosphate + L-Glutamate + H+ in the cytosol. Glu-Trna(Gln):L-Glutamine Amido-Ligase(Adp-Forming) (EC 6.3.5.7), encoded by nzo:SAMEA4504057_1598 or nzo:SAMEA4504057_1596 or nzo:SAMEA4504057_1595.
- Asn-tRNA(Asn) + ADP + Phosphate + L-Glutamate + 2 H+ <-> Asp-tRNA(Asn) + H2O + ATP + L-Glutamine in the cytosol. Asp-tRNA(Asn):L-glutamine amido-ligase (ADP-forming) (EC 6.3.5.6), encoded by nzo:SAMEA4504057_1598 or nzo:SAMEA4504057_1596 or nzo:SAMEA4504057_1595.
Subsystem: Aminoacyl-tRNA biosynthesis

- GM2 + H2O <-> N-Acetyl-beta-D-galactosamine + GM3 in the cytosol. N-Acetyl-D-galactosaminyl-(N-acetylneuraminyl)-D-galactosyl-D- glucosylceramide N-acetylhexosaminohydrolase (EC 3.2.1.52), encoded by koa:H3L93_07785 or nzo:SAMEA4504057_2195 or gdj:Gdia_1396.
Subsystem: Glycosphingolipid biosynthesis - ganglio series

- O-Acetyl-L-serine + Selenide <-> Selenocysteine + Acetate in the cytosol. O3-Acetyl-L-serine acetate-lyase (adding hydrogen sulfide) (EC 2.5.1.47), encoded by nzo:SAMEA4504057_1438 or pfla:Pflav_073950.
Subsystem: superpathway of seleno-compound metabolism

- Sulfatide + H2O <-> Cerebroside + Sulfate + H+ in the cytosol. Sulfatide sulfohydrolase (EC 3.1.6.1, 3.1.6.8), encoded by vir:X953_15095.
- Digalactosylceramide + H2O <-> beta D-Galactose + Cerebroside in the cytosol. Digalactosylceramide galactohydrolase (EC 3.2.1.22), encoded by kqi:F1D05_02180.
Subsystem: Sphingolipid metabolism

- Estrone 3-sulfate + H2O -> Estrone + Sulfate + H+ in the cytosol. Estrone 3-sulfate sulfohydrolase (EC 3.1.6.1, 3.1.6.2), encoded by vir:X953_15095.
Subsystem: Steroid hormone biosynthesis

- H+ + H2CO3 <-> H2O + CO2 in the cytosol. Carbonic acid hydro-lyase (EC 4.2.1.1), encoded by nzo:SAMEA4504057_0067 or cij:WG74_12380.
Subsystem: cyanate degradation

- NAD + CoA + Pyruvate <-> NADH + CO2 + Acetyl-CoA in the cytosol. Pyruvate Dehydrogenase (EC 1.2.1.-, 1.2.1.M10, 1.2.4.1), encoded by nzo:SAMEA4504057_1173 or nzo:SAMEA4504057_0881 or nzo:SAMEA4504057_0880 or ppd:Ppro_1027 or nzo:SAMEA4504057_1371 or buo:BRPE64_DCDS00160 or nzo:SAMEA4504057_0882.
Subsystem: pyruvate fermentation to acetate and lactate I

- CMP-KDO + kdo2-lipid iva <-> Kdo3-lipid IVA + CMP + H+ in the cytosol. Cmp-3-Deoxy-D-Manno-Oct-2-Ulosonate:(Kdo)2-Lipid Iva 3-Deoxy-D-Manno-Oct-2-Ulosonate Transferase [(2->8) Glycosidic Bond-Forming] (EC 2.4.99.14), encoded by hor:Hore_18890 or hhl:Halha_2401 or nzo:SAMEA4504057_0265.
Subsystem: Kdo transfer to lipid IVA III (Chlamydia)

- Isochorismate -> SALC + Pyruvate in the cytosol. Isochorismate Pyruvate-Lyase (Salicylate-Forming) (EC 4.2.99.21), encoded by nzo:SAMEA4504057_0515.
Subsystem: Biosynthesis of siderophore group nonribosomal peptides

- 7,9,12-Octaketide intermediate 2 <-> 7,9,12-Octaketide intermediate 3 + 2 H2O in the cytosol. R09265 (EC 4.2.1.-), encoded by ssyi:EKG83_32185.
Subsystem: Biosynthesis of type II polyketide backbone

- L-Alanine <-> D-Alanine in the cytosol. ALAR (EC 5.1.1.1), encoded by nzo:SAMEA4504057_0800.
- ATP + 2 D-Alanine -> ADP + Phosphate + H+ + Ala-Ala in the cytosol. ALAALAr (EC 6.3.2.4), encoded by gme:Gmet_0415 or nzo:SAMEA4504057_0384.
Subsystem: D-Alanine metabolism

- (2-Naphthyl)methanol + NAD <-> 2-Naphthaldehyde + NADH + H+ in the cytosol. Alcohol:Nad+ Oxidoreductase (EC 1.1.1.1), encoded by nzo:SAMEA4504057_0298 or nzo:SAMEA4504057_1662 or std:SPPN_10495 or nwe:SAMEA3174300_1348.
- 1-Naphthalenemethanol + NAD <-> 1-Naphthaldehyde + NADH + H+ in the cytosol. 1-Hydroxymethylnaphthalene:Nad+ Oxidoreductase (EC 1.1.1.1), encoded by nzo:SAMEA4504057_0298 or nzo:SAMEA4504057_1662 or std:SPPN_10495 or nwe:SAMEA3174300_1348.
Subsystem: Naphthalene degradation

- Glucurone + 2 H2O + NAD <-> D-Glucarate + NADH + 3 H+ in the cytosol. D-Glucuronolactone:NAD+ oxidoreductase (EC 1.2.1.3), encoded by nzo:SAMEA4504057_1557.
Subsystem: Ascorbate and aldarate metabolism

- 15(S)-HPETE + 2 GSH -> Oxidized glutathione + 15(S)-HETE + H2O in the cytosol. Glutathione: 15-HPETE oxidoreductase (EC 1.11.1.9), encoded by nzo:SAMEA4504057_0996.
- 5(S)-HPETE + 2 GSH -> 5-HETE + H2O + Oxidized glutathione in the cytosol. Glutathione: 5-HPETE oxidoreductase (EC 1.11.1.9), encoded by nzo:SAMEA4504057_0996.
Subsystem: Arachidonic acid metabolism

- 2-Oxepanone + H2O -> 6-Hydroxyhexanoate + H+ in the cytosol. epsilon-Caprolactone lactonohydrolase (EC 3.1.1.-, 3.1.1.17), encoded by lmoi:VV02_08280.
- N-Cyclohexylformamide + H+ <-> Cyclohexyl isocyanide + H2O in the cytosol. N-cyclohexylformamide hydro-lyase (EC 4.2.1.103), encoded by cser:CCO03_18330 or mpt:Mpe_A0689.
Subsystem: Caprolactam degradation

- N-Acetyl-N6,N6,O-tridemethylpuromycin-5'-phosphate + S-Adenosyl-L-methionine -> N-Acetyl-N6,O-didemethylpuromycin-5'-phosphate + S-Adenosyl-homocysteine + H+ in the cytosol. rxn03943 (EC 2.-.-.-), encoded by ag:CAA63163.
- S-Adenosyl-L-methionine + N-Acetyl-N6,O-didemethylpuromycin-5'-phosphate <-> N-Acetyl-O-demethylpuromycin-5'-phosphate + S-Adenosyl-homocysteine + H+ in the cytosol. rxn03944 (EC 2.-.-.-), encoded by ag:CAA63163.
Subsystem: Puromycin biosynthesis

- (R)-3-Hydroxybutanoate + NAD <-> Acetoacetate + NADH + H+ in the cytosol. 3-Hydroxybutanoate:Nad+ Oxidoreductase, Glyoxysome (EC 1.1.1.30), encoded by swa:A284_02570.
Subsystem: Synthesis and degradation of ketone bodies

- Glycerone + Phosphoenolpyruvate -> Pyruvate + Glycerone-phosphate in the cytosol. Phosphoenolpyruvate:glycerone phosphotransferase (EC 2.7.1.121), encoded by plap:EAO79_14435.
Subsystem: glycerol degradation V

- dTDP-3-amino-3,6-dideoxy-alpha-D-galactopyranose + Acetyl-CoA -> dTDP-3-N-acetyl-alpha-D-fucosamine + CoA + H+ in the cytosol. acetyl-CoA:dTDP-3-amino-3,6-dideoxy-alpha-D-galactopyranose 3-N-acetyltransferase (EC 2.3.1.197), encoded by ag:AAS55721.
Subsystem: dTDP-3-acetamido-alpha-D-fucose biosynthesis

- UDP-N-acetylglucosamine + Undecaprenylphosphate <-> Undecaprenyl diphospho N-acetyl-glucosamine + UMP in the cytosol. Udp-N-Acetyl-D-Glucosamine:Undecaprenyl-Phosphate N-Acetyl-D-Glucosamine Phosphotransferase (EC 2.7.8.33), encoded by gur:Gura_3046.
Subsystem: enterobacterial common antigen biosynthesis

- 5-Oxopentanoate + H2O + NAD <-> Glutarate + NADH + 2 H+ in the cytosol. glutarate-semialdehyde:NAD+ oxidoreductase (EC 1.2.1.20), encoded by nzo:SAMEA4504057_2063.
Subsystem: Lysine degradation

- GDP-mannose + 6-O-phosphonato-beta-D-fructofuranose <-> Mannosylfructose 6-phosphate + GDP in the cytosol. GDP-mannose: D-fructose-6-phosphate 2-alpha-D-mannosyltransferase (EC 2.4.1.246), encoded by mmed:Mame_02236.
Subsystem: mannosylfructose biosynthesis

- Apoprotein + Octanoyl-ACP <-> Protein N6-(octanoyl)lysine + H+ + ACP in the cytosol. octanoyl-[acp]:protein N6-octanoyltransferase (EC 2.3.1.181), encoded by nzo:SAMEA4504057_1636.
Subsystem: Lipoic acid metabolism

- 6 Oxidized-ferredoxins + 3 H2O + H2S <-> 6 Reduced-ferredoxins + 6 H+ + Sulfite in the cytosol. SULFITE-REDUCTASE-FERREDOXIN-RXN (EC 1.8.7.1), no gene assigned.
Subsystem: assimilatory sulfate reduction II

- 3 H+ + H2S + L-Aspartate4-semialdehyde + 2 Reduced-ferredoxins <-> H2O + Homocysteine + 2 Oxidized-ferredoxins in the cytosol. rxn41427_c (EC 2.8.1.m), no gene assigned.
Subsystem: L-methionine biosynthesis IV (archaea)

- Nitrite [extracellular] + Nitrate [extracellular] <-> Nitrite [cytosol] + Nitrate [cytosol]. Trans-Rxn0-239.Cp, no gene assigned.
Subsystem: nitrate reduction I (denitrification)

- Isopentenyldiphosphate + Farnesyldiphosphate -> trans,trans,cis-Geranylgeranyl diphosphate + PPi + H+ in the cytosol. Farnesyl Diphosphate:Isopentenyl Diphosphate Farnesyl Cistransferase (EC 2.5.1.-), no gene assigned.
Subsystem: rubber biosynthesis

- Undecaprenyl diphospho N-acetyl-glucosamine + UDP-N-acetyl-D-mannosamine <-> N-Acetyl-beta-D-mannosaminyl-1,4-N-acetyl-D- glucosaminyldiphosphoundecaprenol + UDP in the cytosol. Udp-N-Acetyl-D-Mannosamine:N-Acetyl-Beta-D-Glucosaminyldiphosphoundecaprenol Beta-1,4-N-Acetylmannosaminyltransferase (EC 2.4.1.187), no gene assigned.
Subsystem: poly(ribitol phosphate) wall teichoic acid biosynthesis I (B. subtilis)

- 2 Fe2+ [extracellular] <-> 2 Fe2+ [cytosol]. RXN-9458.ce, no gene assigned.
Subsystem: iron reduction and absorption

- Pyruvate + L-Aspartate4-semialdehyde -> Dihydrodipicolinate + 2 H2O + H+ in the cytosol. L-Aspartate-4-Semialdehyde Hydro-Lyase (Adding Pyruvate And Cyclizing) (EC 4.2.1.52), no gene assigned.
Subsystem: L-lysine biosynthesis I

- Decanoate + ATP + ACP <-> PPi + AMP + H+ + Decanoyl-ACP in the cytosol. acyl-[acyl-carrier-protein] synthetase  (n-C10:0) (EC 6.2.1.20), no gene assigned.
Subsystem: 9-decynoate biosynthesis

- Geranyldiphosphate -> PPi + H+ + (-)-beta-Phellandrene in the cytosol. (-)-Beta-Phellandrene Synthase (EC 4.2.3.52), no gene assigned.
Subsystem: oleoresin monoterpene volatiles biosynthesis

- Malonyl-acyl-carrierprotein- <-> CO2 + Acetyl-ACP in the cytosol. Malonyl-[Acyl-Carrier-Protein] Carboxy-Lyase (EC 2.3.1.-, 2.3.1.41, 4.1.1.-), no gene assigned.
Subsystem: superpathway of fatty acid biosynthesis initiation (E. coli)

- D-Glucose [extracellular] + H+ [extracellular] <-> D-Glucose [cytosol] + H+ [cytosol]. D-glucose transport in via proton symport, no gene assigned.
Subsystem: 1,3-propanediol biosynthesis (engineered)

- Isobutyryl-CoA + 3 H2O + H+ + 2 Malonyl-acyl-carrierprotein- <-> (E)-8-methyl-6-nonenoate + 4 O2 + CoA + 2 ACP in the cytosol. RXN-8926, no gene assigned.
- 9 NADPH + 8 H+ + Isobutyryl-CoA + 2 Malonyl-acyl-carrierprotein- <-> 5 H2O + 9 NADP + CoA + 2 ACP + (E)-8-methyl-6-nonenoate in the cytosol. rxn41088_c, no gene assigned.
Subsystem: capsaicin biosynthesis

- 2 NO <-> O2 + N2 in the cytosol. R09996, no gene assigned.
Subsystem: nitrite-dependent anaerobic methane oxidation